EMBL GEMs Pseudoxanthomonas suwonensis J47: Tyrosine metabolism
Organism: Pseudoxanthomonas suwonensis J47
6 reactions and 4 genes.
The model file names no subsystems; reactions are grouped by the subsystem or pathway that their identifiers have in BiGG, VMH, KEGG or MetaCyc, so a group may be only a fragment of its pathway.

reaction | equation | compartment | EC | gene rule | PMID
4 Hydroxyphenylpyruvateoxygen oxidoreductase | 3-(4-Hydroxyphenyl)pyruvate + O2 → CO2 + Homogentisate | cytosol | 1.13.11.27 | WP_028919401.1 | -
Homogentisateoxygen 1 2 oxidoreductase  decyclizing | O2 + Homogentisate → H+ + 4 Maleylacetoacetate | cytosol | 1.13.11.5 | WP_037060639.1 | -
Maleylacetoacetate isomerase | 4 Maleylacetoacetate → 4 Fumarylacetoacetate | cytosol | 5.2.1.2 | WP_037060660.1 | -
Fumarylacetoacetase | H2O + 4 Fumarylacetoacetate → Acetoacetate + Fumarate + H+ | cytosol | 3.7.1.2 | - | -
5 carboxymethyl 2 hydroxymuconate delta isomerase | 5-Carboxymethyl-2-hydroxymuconate → 5-Carboxy-2-oxohept-3-enedioate | cytosol | 5.3.3.10 | - | -
2-hydroxyhepta-2,4-diene-1,7-dioate isomerase | 2-Hydroxyhepta-2-4-dienedioate ⇌ 2-Oxohept-3-ene-1,7-dioate | cytosol | - | WP_028920095.1 | -

Genes: WP_028919401.1, WP_037060639.1, WP_028920095.1, WP_037060660.1